One subsystem of Shewanella_sp__NWS_MAG_00001__testmultiplegenomes_RAST_fbamodel_SEED_model (TheMEMOLab/SalmonMicrobialGenomeAtlas_SMGA), a genome-scale metabolic model of Shewanella sp.: 13 reactions and 10 genes.
The model file names no subsystems; reactions are grouped by the subsystem or pathway that their identifiers have in BiGG, VMH, KEGG or MetaCyc, so a group may be only a fragment of its pathway.

1. ATP:pantothenate 4'-phosphotransferase, EC 2.7.1.33
   ATP + PAN => ADP + H+ + 4-phosphopantothenate  (cytosol_0)
   Genes: Shewanella_sp._NWS_MAG_00001__testmultiplegenomes.RAST.CDS.732

2. 4 Phosphopantothenate L cysteine ligase, EC 6.3.2.5
   CTP + L-Cysteine + 4-phosphopantothenate => PPi + CMP + 2 H+ + (R)-4'-Phosphopantothenoyl-L-cysteine  (cytosol_0)
   Genes: Shewanella_sp._NWS_MAG_00001__testmultiplegenomes.RAST.CDS.311

3. N-[(R)-4'-Phosphopantothenoyl]-L-cysteine carboxy-lyase, EC 4.1.1.36
   H+ + (R)-4'-Phosphopantothenoyl-L-cysteine => CO2 + Phosphopantetheine  (cytosol_0)
   Genes: Shewanella_sp._NWS_MAG_00001__testmultiplegenomes.RAST.CDS.311

4. ATP:pantetheine-4'-phosphate adenylyltransferase, EC 2.7.7.3
   ATP + Phosphopantetheine => PPi + Dephospho-CoA  (cytosol_0)
   Genes: Shewanella_sp._NWS_MAG_00001__testmultiplegenomes.RAST.CDS.3083

5. ATP:dephospho-CoA 3'-phosphotransferase, EC 2.7.1.24
   ATP + Dephospho-CoA => ADP + CoA + H+  (cytosol_0)
   Genes: Shewanella_sp._NWS_MAG_00001__testmultiplegenomes.RAST.CDS.1861

6. 4 Phosphopantothenate L cysteine ligase, EC 6.3.2.5, 6.3.2.51
   ATP + L-Cysteine + 4-phosphopantothenate => PPi + AMP + 2 H+ + (R)-4'-Phosphopantothenoyl-L-cysteine  (cytosol_0)
   Genes: Shewanella_sp._NWS_MAG_00001__testmultiplegenomes.RAST.CDS.311

7. Pantoate NADP plus 2 oxidoreductase, EC 1.1.1.169
   NADP + Pantoate <=> NADPH + H+ + 2-Dehydropantoate  (cytosol_0)
   Genes: Shewanella_sp._NWS_MAG_00001__testmultiplegenomes.RAST.CDS.1003

8. 5 10 Methylenetetrahydrofolate 3 methyl 2 oxobutanoate hydroxymethyltransferase, EC 2.1.2.11
   H2O + 3-Methyl-2-oxobutanoate + 5-10-Methylenetetrahydrofolate <=> Tetrahydrofolate + 2-Dehydropantoate  (cytosol_0)
   Genes: Shewanella_sp._NWS_MAG_00001__testmultiplegenomes.RAST.CDS.664

9. ATP:pantothenate 4'-phosphotransferase, EC 2.7.1.33, 2.7.1.34
   ATP + Pantetheine => ADP + H+ + Phosphopantetheine  (cytosol_0)
   Genes: Shewanella_sp._NWS_MAG_00001__testmultiplegenomes.RAST.CDS.732

10. 2,3-Dihydroxy-3-methylbutanoate:NADP+ oxidoreductase (isomerizing), EC 1.1.1.86
   NADPH + H+ + ALCTT <=> NADP + 2,3-Dihydroxy-isovalerate  (cytosol_0)
   Genes: Shewanella_sp._NWS_MAG_00001__testmultiplegenomes.RAST.CDS.2011

11. 2,3-Dihydroxy-3-methylbutanoate hydro-lyase, EC 4.2.1.9
   2,3-Dihydroxy-isovalerate => H2O + 3-Methyl-2-oxobutanoate  (cytosol_0)
   Genes: Shewanella_sp._NWS_MAG_00001__testmultiplegenomes.RAST.CDS.2015

12. [Acyl-carrier-protein] 4'-pantetheine-phosphohydrolase, EC 3.1.4.14
   H2O + ACP => 2 H+ + Phosphopantetheine + apo-ACP  (cytosol_0)
   Genes: Shewanella_sp._NWS_MAG_00001__testmultiplegenomes.RAST.CDS.3011

13. CoA:apo-[acyl-carrier-protein] pantetheinephosphotransferase, EC 2.7.8.-, 2.7.8.7
   CoA + apo-ACP <=> Adenosine 3-5-bisphosphate + ACP  (cytosol_0)
   Genes: Shewanella_sp._NWS_MAG_00001__testmultiplegenomes.RAST.CDS.2194

Genes: Shewanella_sp._NWS_MAG_00001__testmultiplegenomes.RAST.CDS.311, Shewanella_sp._NWS_MAG_00001__testmultiplegenomes.RAST.CDS.2015, Shewanella_sp._NWS_MAG_00001__testmultiplegenomes.RAST.CDS.1861, Shewanella_sp._NWS_MAG_00001__testmultiplegenomes.RAST.CDS.3083, Shewanella_sp._NWS_MAG_00001__testmultiplegenomes.RAST.CDS.3011, Shewanella_sp._NWS_MAG_00001__testmultiplegenomes.RAST.CDS.2194, Shewanella_sp._NWS_MAG_00001__testmultiplegenomes.RAST.CDS.732, Shewanella_sp._NWS_MAG_00001__testmultiplegenomes.RAST.CDS.1003, Shewanella_sp._NWS_MAG_00001__testmultiplegenomes.RAST.CDS.664, Shewanella_sp._NWS_MAG_00001__testmultiplegenomes.RAST.CDS.2011

Subsystem: Pantothenate and CoA biosynthesis